One subsystem of AGORA2 Escherichia coli KTE185, a genome-scale metabolic model of Escherichia coli KTE185, version 2.01: 18 reactions and 38 genes.

1. S Propane 1 2 diol dehydratase, EC 4.2.1.28
   (S)-propane-1,2-diol => H2O + Propanal  (cytosol)
   Genes: (A13G_RS12270 or WP_001256904.1) or (A13G_RS12260 or WP_001090586.1) or (A13G_RS12265 or WP_000405041.1)

2. 2-Hydroxybutyrate:NAD+ Oxidoreductase, EC 1.1.1.27
   2-Hydroxybutyrate + NAD+ <=> 2-Oxobutanoate + H+ + NADH  (cytosol)
   Genes: A13G_RS03405 or A13G_RS07020

3. 2-Oxobutanoate formate lyase, EC 2.3.1.54
   2-Oxobutanoate + CoA => Formate + Propanoyl-CoA  (cytosol)
   Genes: (A13G_RS05840 or A13G_RS18485 or A13G_RS01700) or A13G_RS05840

4. 2-Methylcitrate Synthase, EC 2.3.3.5
   H2O + Oxaloacetate + Propanoyl-CoA => 2-methylcitrate(3-) + CoA + H+  (cytosol)
   Genes: (A13G_RS20465 or WP_001285909.1) or A13G_RS01995

5. 2-methylcitrate dehydratase, EC 4.2.1.79
   2-methylcitrate(3-) => (Z)-but-2-ene-1,2,3-tricarboxylate + H2O  (cytosol)
   Genes: WP_001682634.1 or A13G_RS20460

6. 2-methylisocitrate dehydratase, EC 4.2.1.99
   (Z)-but-2-ene-1,2,3-tricarboxylate + H2O => (2S,3R)-3-hydroxybutane-1,2,3-tricarboxylate  (cytosol)

7. methylisocitrate lyase, EC 4.1.3.30
   (2S,3R)-3-hydroxybutane-1,2,3-tricarboxylate <=> Pyruvate + Succinate  (cytosol)
   Genes: A13G_RS20470 or WP_001682633.1

8. Malonyl CoA pyruvate carboxytransferase
   Malonyl-CoA + Pyruvate <=> Acetyl-CoA + Oxaloacetate  (cytosol)
   Genes: A13G_RS22850

9. S 2 Methyl 3 oxopropanoyl CoA pyruvate carboxyltransferase
   (S)-methylmalonyl-CoA(5-) + Pyruvate <=> Oxaloacetate + Propanoyl-CoA  (cytosol)
   Genes: A13G_RS22850

10. Propanoyl-CoA:acetyl-CoA C-acyltransferase
   choloyl-CoA(4-) + Propanoyl-CoA <=> 3alpha,7alpha,12alpha-trihydroxy-24-oxo-5beta-cholestan-26-oyl-CoA(4-) + CoA  (cytosol)
   Genes: WP_024194064.1 or A13G_RS20440

11. Phosphate acetyltransferase, EC 2.3.1.8
   phosphate + Propanoyl-CoA => CoA + Propanoyl phosphate  (cytosol)
   Genes: A13G_RS10815 or WP_000584519.1 or WP_000086709.1

12. Propionate kinase, EC 2.7.2.1
   ADP + Propanoyl phosphate <=> ATP + Propionate  (cytosol)
   Genes: (A13G_RS05835 or WP_000095707.1 or A13G_RS10820) or A13G_RS05835 or A13G_RS05835

13. Acetate Coenzyme A Ligase (ADP-Forming), EC 6.2.1.13
   ATP + CoA + Propionate => ADP + phosphate + Propanoyl-CoA  (cytosol)
   Genes: (WP_000010262.1 or A13G_RS20455) and (WP_001683466.1 or A13G_RS02350)

14. Acetyl Coenzyme A Synthase (Propionate), EC 6.2.1.17
   ATP + CoA + Propionate => AMP + Propanoyl-CoA + Diphosphate  (cytosol)
   Genes: WP_000010262.1 or A13G_RS20455

15. 3-Hydroxypropionate Dehydrogenase, EC 1.1.1.59
   3-hydroxypropionate + NAD+ <=> H+ + 3-oxopropanoate + NADH  (cytosol)
   Genes: A13G_RS14400

16. 3-Oxopropanoate:NADP+ oxidoreductase (decarboxylating, CoA-acetylating)
   CoA + 3-oxopropanoate + NADP+ <=> H+ + Malonyl-CoA + NADPH  (cytosol)
   Genes: WP_001289178.1 or A13G_RS04285 or WP_000799956.1

17. Acetoacetyl Coenzyme A:Acetate Coa-Transferase, EC 6.2.1.16
   Acetoacetate + ATP + CoA => Acetoacetyl-CoA + AMP + Diphosphate  (cytosol)
   Genes: (WP_001443143.1 or A13G_RS13305) and unknown gene

18. Methylmalonyl-CoA mutase, EC 5.4.99.2
   Succinyl-CoA <=> (R)-methylmalonyl-CoA(5-)  (cytosol)
   Genes: A13G_RS07460

Subsystem: Propanoate metabolism